Arginine and proline metabolism in Campylobacter jejuni jejuni M1
Subsystem of AGORA2 Campylobacter jejuni jejuni M1, a genome-scale metabolic model of Campylobacter jejuni jejuni M1, version 2.01. It holds 21 reactions and 14 genes.

- 5-Deoxyadenosine + H2O => 5-deoxyribose + Adenine in the cytosol. 5-deoxyadenosine nuclosidase, no gene assigned.
- N-acetyl-L-glutamate(2-) + ATP => N-acetyl-L-gamma-glutamyl phosphate(3-) + ADP in the cytosol. acetylglutamate kinase (EC 2.7.2.8), encoded by 645464.3.209.peg. MetaNetX MNXR382.
- N(2)-acetyl-L-ornithine + Carbamoyl phosphate => N-Acetyl-L-citrulline + phosphate in the cytosol. N-acetylornithine carbamoyltransferase (EC 2.1.3.9), encoded by 645464.7.peg.954. MetaNetX MNXR8742.
- N(2)-acetyl-L-ornithine + 2-Oxoglutarate <=> 2-acetamido-5-oxopentanoate + L-glutamate in the cytosol. acetylornithine transaminase (EC 2.6.1.11), encoded by 645464.3.208_7.peg. MetaNetX MNXR30610.
- ATP + L-glutamate => ADP + L-Glutamate 5-phosphate in the cytosol. glutamate 5-kinase (EC 2.7.2.11), encoded by 645464.3.95.peg. MetaNetX MNXR32778.
- L-Glutamate 5-phosphate + H+ + NADPH <=> L-Glutamate 5-semialdehyde + NADP+ + phosphate in the cytosol. Glutamate-5-semialdehyde dehydrogenase, reversible (EC 1.2.1.41), encoded by 645464.3.528.peg. MetaNetX MNXR2454.
- S-Adenosyl-L-methionine + H+ <=> S-Adenosylmethioninamine + CO2 in the cytosol. Adenosylmethionine Decarboxylase (EC 4.1.1.50), no gene assigned. MetaNetX MNXR484.
- Allophanate + H2O + 3 H+ => 2 CO2 + 2 Ammonium in the cytosol. allophanate hydrolase (EC 3.5.1.54), encoded by 645464.7.peg.1468 and 645464.7.peg.1469. MetaNetX MNXR81667.
- 4-Guanidinobutanamide + H2O => 4-Guanidinobutanoate + Ammonium in the cytosol. amidase (EC 3.5.1.4), encoded by 645464.7.peg.912. MetaNetX MNXR81677.
- H2O + 2-Phenylacetamide => Ammonium + phenylacetate in the cytosol. amidase (EC 3.5.1.4), encoded by 645464.7.peg.912. MetaNetX MNXR81678.
- Acetamide + H2O => Acetate + Ammonium in the cytosol. amidase (EC 3.5.1.4), encoded by 645464.7.peg.912. MetaNetX MNXR81680.
- Acrylamide + H2O => acrylate + Ammonium in the cytosol. amidase (EC 3.5.1.4), encoded by 645464.7.peg.912. MetaNetX MNXR81681.
- L-arginine + H+ => agmatinium(2+) + CO2 in the cytosol. arginine decarboxylase (EC 4.1.1.19), encoded by 645464.7.peg.730. MetaNetX MNXR778.
- agmatinium(2+) + H2O => N-Carbamoylputrescine + Ammonium in the cytosol. Agmantine deiminase (EC 3.5.3.12), encoded by 645464.7.peg.914. MetaNetX MNXR81576.
- H2O + 2 H+ + N-Carbamoylputrescine => CO2 + Ammonium + Putrescine in the cytosol. N-Carbamoylputrescine amidase (EC 3.5.1.53), encoded by 645464.7.peg.912. MetaNetX MNXR82011.
- 2-Oxoglutarate + erythro-4-hydroxy-L-glutamate(1-) => 4-hydroxy-2-oxoglutarate(2-) + L-glutamate in the cytosol. L-Erythro-4-Hydroxyglutamate:2-Oxoglutarate Aminotransferase (EC 2.6.1.1), encoded by 645464.7.peg.152 or 645464.7.peg.728. MetaNetX MNXR33771.
- 5-Methylthioadenosine + H2O => 5-Methylthio-D-ribose + Adenine in the cytosol. methylthioadenosine nucleosidase (EC 3.2.2.16), no gene assigned. MetaNetX MNXR3638.
- NADP+ + L-proline <=> 1-Pyrroline-5-carboxylate + 2 H+ + NADPH in the cytosol. L-ProlineNADP+ 5-oxidoreductase (EC 1.5.1.2), encoded by 645464.7.peg.1039. MetaNetX MNXR7299.
- NAD+ + L-proline => 1-Pyrroline-5-carboxylate + 2 H+ + NADH in the cytosol. L-ProlineNAD+ 5-Oxidoreductase (EC 1.5.1.2, 1.5.99.8), encoded by 645464.7.peg.1039. Rhea 14108; KEGG R01248; MetaNetX MNXR102303.
- FAD + L-proline => 1-Pyrroline-5-carboxylate + FADH2 + H+ in the cytosol. Proline Dehydrogenase (EC 1.5.-.-, 1.5.99.8), encoded by 645464.7.peg.1430. KEGG R10507; MetaNetX MNXR103187.
- trans-4-hydroxy-L-proline + FAD <=> L-1-Pyrroline-3-hydroxy-5-carboxylate + FADH2 + H+ in the cytosol. Proline dehydrogenase (trans-4-Hydroxy-L-proline) (EC 1.5.99.8), encoded by 645464.7.peg.1430. MetaNetX MNXR85051.